Transport reactions in Homo sapiens (part 3 of 21)
Subsystem of blankName (saracardoso/Metabolic_Models), a genome-scale metabolic model of Homo sapiens. It holds 4034 reactions and 586 genes.

reaction | equation | compartment | EC | gene rule | PMID
MAR09905: Serotonin Transport by Ent4 | H+ [extracellular] + serotonin [extracellular] → H+ [cytosol] + serotonin [cytosol] | several | - | SLC29A4 | - Closed in the default model.
MAR06241 | noradrenaline [cytosol] ⇌ noradrenaline [extracellular] | several | - | SLC22A2 or SLC22A3 or SLC29A4 or SLC22A1 | 12883891
MAR06214 | GSH [cytosol] + HCO3- [cytosol] + noradrenaline [extracellular] → GSH [extracellular] + HCO3- [extracellular] + noradrenaline [cytosol] | several | - | SLCO1A2 and SLCO1B3 | 14579113 Closed in the default model.
MAR07637 | 2 ATP [cytosol] + 2 H2O [cytosol] + 3 noradrenaline [cytosol] → 2 ADP [cytosol] + 2 H+ [cytosol] + 3 noradrenaline [extracellular] + 2 Pi [cytosol] | several | - | SLC18A1 or SLC18A2 | - Closed in the default model.
MAR06242 | 2 Na+ [extracellular] + noradrenaline [extracellular] → 2 Na+ [cytosol] + noradrenaline [cytosol] | several | - | SLC6A2 or SLC6A3 | - Closed in the default model.
MAR01555: Secretion of Noradrenaline  via Secretory Vesicle (ATP Driven) | ATP [cytosol] + H2O [cytosol] + noradrenaline [cytosol] → ADP [cytosol] + H+ [cytosol] + noradrenaline [extracellular] + Pi [cytosol] | several | 2.7.7.18 | SLC18A1 or SLC18A2 | 12827358, 15383652 Closed in the default model.
MAR09615 | Na+ [extracellular] + noradrenaline [extracellular] → Na+ [cytosol] + noradrenaline [cytosol] | several | - | SLC6A2 or SLC6A3 | - Closed in the default model.
MAR06530 | chloride [extracellular] + 2 sulfate [cytosol] → chloride [cytosol] + 2 sulfate [extracellular] | several | - | SLC26A6 | - Closed in the default model.
MAR07699 | 2 Na+ [extracellular] + sulfate [extracellular] → 2 Na+ [cytosol] + sulfate [cytosol] | several | - | SLC13A1 or SLC13A4 | - Closed in the default model.
MAR04863 | succinate [cytosol] + sulfate [mitochondria] ⇌ succinate [mitochondria] + sulfate [cytosol] | several | - | SLC25A10 | 14598172, 10585886, 4424886, 4441366, 5099217, 8329439
MAR04864 | succinate [cytosol] + sulfite [mitochondria] ⇌ succinate [mitochondria] + sulfite [cytosol] | several | - | SLC25A10 | 14598172, 10585886, 4424886, 4441366, 5099217, 8329439
MAR03951 | Na+ [cytosol] + sulfite [cytosol] → Na+ [extracellular] + sulfite [extracellular] | several | - | - | - Closed in the default model.
MAR10363: Transport of Methylmalonate, Antiport with Sulphite | methylmalonate [cytosol] + sulfite [extracellular] ⇌ sulfite [cytosol] + methylmalonate [extracellular] | several | - | - | 18213522
MAR10365: Transport of Methylmalonate, Antiport with Thio-Sulphate | methylmalonate [cytosol] + thiosulfate [extracellular] ⇌ thiosulfate [cytosol] + methylmalonate [extracellular] | several | - | - | 18213522
MAR06522 | malate [cytosol] + thiosulfate [mitochondria] ⇌ malate [mitochondria] + thiosulfate [cytosol] | several | - | SLC25A10 | -
MAR03949 | malate [mitochondria] + OAA [cytosol] → malate [cytosol] + OAA [mitochondria] | several | - | - | - Closed in the default model.
MAR04865 | malate [cytosol] + Pi [mitochondria] → malate [mitochondria] + Pi [cytosol] | several | - | SLC25A10 | 14598172, 10585886, 4424886, 4441366, 5099217, 8329439
MAR04867 | malate [cytosol] + sulfate [mitochondria] ⇌ malate [mitochondria] + sulfate [cytosol] | several | - | SLC25A10 | 14598172, 10585886, 4424886, 4441366, 5099217, 8329439
MAR04868 | malate [cytosol] + sulfite [mitochondria] ⇌ malate [mitochondria] + sulfite [cytosol] | several | - | SLC25A10 | 14598172, 10585886, 4424886, 4441366, 5099217, 8329439
MAR04184 | 2 ferricytochrome C [mitochondria] + H2O [cytosol] + sulfite [cytosol] → 2 ferrocytochrome C [mitochondria] + 2 H+ [cytosol] + sulfate [cytosol] | several | 1.8.2.1 | SUOX | 17459792 Closed in the default model.
MAR04871 | malonate [cytosol] + sulfate [mitochondria] ⇌ malonate [mitochondria] + sulfate [cytosol] | several | - | SLC25A10 | 14598172, 10585886, 4424886, 4441366, 5099217, 8329439
MAR04872 | malonate [cytosol] + sulfite [mitochondria] ⇌ malonate [mitochondria] + sulfite [cytosol] | several | - | SLC25A10 | 14598172, 10585886, 4424886, 4441366, 5099217, 8329439
MAR07770 | sulfate [cytosol] ⇌ sulfate [lysosome] | several | - | - | -
MAR02304: Active Transport | ATP [cytosol] + H2O [cytosol] + sulfate [cytosol] → ADP [cytosol] + H+ [cytosol] + Pi [cytosol] + sulfate [extracellular] | several | 4.1.3.6 | - | 15297262 Closed in the default model.
MAR07700 | 3 Na+ [extracellular] + sulfate [extracellular] → 3 Na+ [cytosol] + sulfate [cytosol] | several | - | SLC13A1 | - Closed in the default model.
MAR09059: Transport of 5-Hydroxyindoleacetate | sulfate [cytosol] + 5-hydroxyindoleacetate [extracellular] ⇌ 5-hydroxyindoleacetate [cytosol] + sulfate [extracellular] | several | - | SLC4A1 | -
MAR08736 | oxalate [cytosol] + 2 sulfate [extracellular] → oxalate [extracellular] + 2 sulfate [cytosol] | several | - | SLC26A6 | - Closed in the default model.
MAR07902 | 2 HCO3- [cytosol] + oxalate [extracellular] → 2 HCO3- [extracellular] + oxalate [cytosol] | several | - | SLC26A3 or SLC26A1 or SLC26A2 | - Closed in the default model.
MAR06531 | 2 chloride [extracellular] + oxalate [cytosol] → 2 chloride [cytosol] + oxalate [extracellular] | several | - | SLC26A6 | -
MAR06331 | oxalate [cytosol] + Pi [mitochondria] → oxalate [mitochondria] + Pi [cytosol] | several | - | SLC25A10 | 14598172, 10585886, 4424886, 4441366, 5099217, 8329439
MAR09819: Transport of Quinolinic Acid | sulfate [cytosol] + quinolinate [extracellular] ⇌ quinolinate [cytosol] + sulfate [extracellular] | several | - | SLC22A6 | -
MAR09590 | 2 H+ [extracellular] + sulfate [extracellular] → 2 H+ [cytosol] + sulfate [cytosol] | several | - | SLC26A1 or SLC26A2 | - Closed in the default model.
MAR10364: Transport of Methylmalonate, Antiport with Sulphate | methylmalonate [cytosol] + sulfate [extracellular] → sulfate [cytosol] + methylmalonate [extracellular] | several | - | - | 18213522 Closed in the default model.
MAR08980: Transport Reaction for Malate | malate [peroxisome] ⇌ malate [cytosol] | several | - | - | 17173541
MAR09030: Transport of L-Malate | malate [extracellular] ⇌ malate [cytosol] | several | - | - | -
MAR09883: Folate Transport by Oat1 | AKG [cytosol] + folate [extracellular] + Na+ [extracellular] → AKG [extracellular] + folate [cytosol] + Na+ [cytosol] | several | - | SLC22A6 | - Closed in the default model.
MAR11734: Transport of Glutarate, Extracellular, Antiport | AKG [extracellular] + Glutarate [cytosol] → AKG [cytosol] + Glutarate [extracellular] | several | - | SLC22A8 | - Closed in the default model.
MAR09576: Transport of Kynurenic Acid | AKG [cytosol] + 4-hydroxy-2-quinolinecarboxylic acid [extracellular] → 4-hydroxy-2-quinolinecarboxylic acid [cytosol] + AKG [extracellular] | several | - | SLC22A8 or SLC22A6 | - Closed in the default model.
MAR09589: Transport of Kynurenic Acid | 4-hydroxy-2-quinolinecarboxylic acid [extracellular] ⇌ 4-hydroxy-2-quinolinecarboxylic acid [cytosol] | several | - | - | -
MAR11811: Transport by Oat1/Oat3 into Extracellular Space | AKG [cytosol] + 5-hydroxytryptophol [extracellular] ⇌ 5-hydroxytryptophol [cytosol] + AKG [extracellular] | several | - | SLC22A8 or SLC22A6 | 14737013
MAR09885: Folate Transport by OATP | folate [extracellular] + HCO3- [cytosol] → folate [cytosol] + HCO3- [extracellular] | several | - | SLCO1A2 or SLCO1B1 | - Closed in the default model.
MAR07685 | hydroxide [extracellular] + THF [cytosol] ⇌ hydroxide [cytosol] + THF [extracellular] | several | - | SLC19A1 | 9602167
MAR07686 | hydroxide [cytosol] + thiamin-P [extracellular] ⇌ hydroxide [extracellular] + thiamin-P [cytosol] | several | - | SLC19A1 | 9602167
MAR07687 | 3 hydroxide [extracellular] + thiamin-PPP [cytosol] → 3 hydroxide [cytosol] + thiamin-PPP [extracellular] | several | - | SLC19A1 | 9602167
MAR08745 | hydroxide [cytosol] + thiamin-P [mitochondria] → hydroxide [mitochondria] + thiamin-P [cytosol] | several | - | - | - Closed in the default model.
MAR01782: Thiamine Monophosphate Transport in via Anion Antiport | H2O [cytosol] + thiamin-P [extracellular] ⇌ H2O [extracellular] + thiamin-P [cytosol] | several | - | SLC19A1 | 10542220, 14770311
MAR01788: Thiamine Monophosphate Transport, Mitochondrial | H2O [mitochondria] + thiamin-P [cytosol] ⇌ H2O [cytosol] + thiamin-P [mitochondria] | several | - | - | 12014993, 9755848
MAR11647: Hydroxyprogesterone Transport, Antiport | 20alpha-hydroxy-4-pregnen-3-one [extracellular] + hydroxide [cytosol] ⇌ 20alpha-hydroxy-4-pregnen-3-one [cytosol] + hydroxide [extracellular] | several | - | SLC19A1 | 17687501
MAR07977 | 20alpha-hydroxy-4-pregnen-3-one [cytosol] ⇌ 20alpha-hydroxy-4-pregnen-3-one [extracellular] | several | - | - | -
MAR11573: Hydroxyprogesterone Transport, Active | 20alpha-hydroxy-4-pregnen-3-one [extracellular] + ATP [cytosol] + H2O [cytosol] + Na+ [extracellular] → 20alpha-hydroxy-4-pregnen-3-one [cytosol] + ADP [cytosol] + H+ [cytosol] + Na+ [cytosol] + Pi [cytosol] | several | - | - | 14980004 Closed in the default model.
MAR11756: Transport of Trans-4-Coumarate, Extracellular | 4-coumarate [cytosol] + hydroxide [extracellular] ⇌ hydroxide [cytosol] + 4-coumarate [extracellular] | several | - | SLC22A11 | 21538853, 17229912
MAR11805: Transport by Rfc into Extracellular Space | hydroxide [cytosol] + 5,10-methylene-THF [extracellular] ⇌ 5,10-methylene-THF [cytosol] + hydroxide [extracellular] | several | - | SLC19A1 | 12852262
MAR03950 | 5,10-methylene-THF [cytosol] ⇌ 5,10-methylene-THF [mitochondria] | several | - | - | -
MAR11809: Transport by ABCa11 into Extracellular Space | 5,10-methylene-THF [cytosol] + ATP [cytosol] + H2O [cytosol] → ADP [cytosol] + H+ [cytosol] + Pi [cytosol] + 5,10-methylene-THF [extracellular] | several | - | ABCB4 or ABCC2 or ABCC1 or ABCC5 or ABCG2 or ABCC11 or ABCC4 | 21568705 Closed in the default model.
MAR11787: Transport by Pcet into Extracellular Space | H+ [extracellular] + 5,10-methylene-THF [extracellular] → 5,10-methylene-THF [cytosol] + H+ [cytosol] | several | - | SLC46A1 | 24653705, 23609145 Closed in the default model.
MAR11800: Transport by Folr into Extracellular Space | 5,10-methylene-THF [extracellular] → 5,10-methylene-THF [cytosol] | several | 3.6.3.44 | FOLR1 or FOLR3 or FOLR2 | 21568705 Closed in the default model.
MAR01780: Tetrahydrofolate Transport via Anion Antiport | H2O [cytosol] + THF [extracellular] ⇌ H2O [extracellular] + THF [cytosol] | several | - | SLC19A1 | 11375437, 14770311
MAR03952 | THF [cytosol] → THF [mitochondria] | several | - | - | - Closed in the default model.
MAR08134 | THF [cytosol] ⇌ THF [lysosome] | several | - | - | -
MAR06524 | chloride [extracellular] + Na+ [extracellular] → chloride [cytosol] + Na+ [cytosol] | several | - | SLC12A3 | - Closed in the default model.
MAR06525 | chloride [extracellular] + HCO3- [cytosol] → chloride [cytosol] + HCO3- [extracellular] | several | - | SLC4A1 or CELSR3 or SLC26A4 or SLC26A3 or SLC4A9 or SLC4A3 or SLC4A2 | - Closed in the default model.
MAR06526 | 2 chloride [extracellular] + Na+ [extracellular] + NH4+ [extracellular] → 2 chloride [cytosol] + Na+ [cytosol] + NH4+ [cytosol] | several | - | SLC12A2 or SLC12A1 | - Closed in the default model.
MAR06527 | chloride [extracellular] + NH4+ [extracellular] → chloride [cytosol] + NH4+ [cytosol] | several | - | SLC12A7 or SLC12A4 or SLC12A6 | - Closed in the default model.
MAR06529 | chloride [extracellular] + 2 formate [cytosol] → chloride [cytosol] + 2 formate [extracellular] | several | - | SLC26A4 | - Closed in the default model.
MAR06038 | formate [extracellular] + L-lactate [cytosol] → formate [cytosol] + L-lactate [extracellular] | several | - | SLC16A8 or SLC16A6 or SLC16A7 or SLC16A3 or SLC16A1 or SLC16A4 or SLC16A5 | 12739169 Closed in the default model.
MAR06040 | formate [cytosol] + retinoate [extracellular] → formate [extracellular] + retinoate [cytosol] | several | - | SLC16A8 or SLC16A6 or SLC16A7 or SLC16A3 or SLC16A1 or SLC16A4 or SLC16A5 | 12739169 Closed in the default model.
MAR06039 | butyrate [cytosol] + formate [extracellular] → butyrate [extracellular] + formate [cytosol] | several | - | SLC16A8 or SLC16A6 or SLC16A7 or SLC16A3 or SLC16A1 or SLC16A4 or SLC16A5 | 12739169 Closed in the default model.
MAR00155 | butyrate [extracellular] → butyrate [cytosol] | several | - | SLC27A6 or FABP3 or SLC27A1 or CD36 or SLC27A3 or FABP2 or FABP1 or FABP7 or FABP5 or SLC27A4 or FABP6 or FABP4 or FABP12 or FABP9 | - Closed in the default model.
MAR06019 | butyrate [cytosol] + pyruvate [extracellular] ⇌ butyrate [extracellular] + pyruvate [cytosol] | several | - | SLC16A8 or SLC16A6 or SLC16A7 or SLC16A3 or SLC16A1 or SLC16A4 or SLC16A5 | 12739169
MAR06012 | 2-hydroxybutyrate [cytosol] + butyrate [extracellular] → 2-hydroxybutyrate [extracellular] + butyrate [cytosol] | several | - | SLC16A8 or SLC16A6 or SLC16A7 or SLC16A3 or SLC16A1 or SLC16A4 or SLC16A5 | 12739169 Closed in the default model.
MAR06043 | butyrate [cytosol] + propanoate [extracellular] → butyrate [extracellular] + propanoate [cytosol] | several | - | SLC16A8 or SLC16A6 or SLC16A7 or SLC16A3 or SLC16A1 or SLC16A4 or SLC16A5 | 12739169 Closed in the default model.
MAR06034 | acetate [cytosol] + butyrate [extracellular] → acetate [extracellular] + butyrate [cytosol] | several | - | SLC16A8 or SLC16A6 or SLC16A7 or SLC16A3 or SLC16A1 or SLC16A4 or SLC16A5 | 12739169 Closed in the default model.
MAR06033 | acetate [extracellular] + L-lactate [cytosol] → acetate [cytosol] + L-lactate [extracellular] | several | - | SLC16A8 or SLC16A6 or SLC16A7 or SLC16A3 or SLC16A1 or SLC16A4 or SLC16A5 | 12739169 Closed in the default model.
MAR06032 | acetate [cytosol] + propanoate [extracellular] → acetate [extracellular] + propanoate [cytosol] | several | - | SLC16A8 or SLC16A6 or SLC16A7 or SLC16A3 or SLC16A1 or SLC16A4 or SLC16A5 | 12739169 Closed in the default model.
MAR06036 | (R)-3-hydroxybutanoate [cytosol] + acetate [extracellular] → (R)-3-hydroxybutanoate [extracellular] + acetate [cytosol] | several | - | SLC16A8 or SLC16A6 or SLC16A7 or SLC16A3 or SLC16A1 or SLC16A4 or SLC16A5 | 12739169 Closed in the default model.
MAR06035 | acetate [cytosol] + retinoate [extracellular] → acetate [extracellular] + retinoate [cytosol] | several | - | SLC16A8 or SLC16A6 or SLC16A7 or SLC16A3 or SLC16A1 or SLC16A4 or SLC16A5 | 12739169 Closed in the default model.
MAR08721 | retinoate [cytosol] → retinoate [extracellular] | several | - | - | - Closed in the default model.
MAR06013 | 2-hydroxybutyrate [cytosol] + retinoate [extracellular] → 2-hydroxybutyrate [extracellular] + retinoate [cytosol] | several | - | SLC16A8 or SLC16A6 or SLC16A7 or SLC16A3 or SLC16A1 or SLC16A4 or SLC16A5 | 12739169 Closed in the default model.
MAR08722 | retinoate [cytosol] → retinoate [endoplasmic reticulum] | several | - | - | - Closed in the default model.
MAR06020 | pyruvate [cytosol] + retinoate [extracellular] → pyruvate [extracellular] + retinoate [cytosol] | several | - | SLC16A8 or SLC16A6 or SLC16A7 or SLC16A3 or SLC16A1 or SLC16A4 or SLC16A5 | 12739169 Closed in the default model.
MAR04928 | H+ [extracellular] + pyruvate [extracellular] → H+ [cytosol] + pyruvate [cytosol] | several | - | SLC16A8 or SLC16A6 or SLC16A7 or SLC16A3 or SLC16A1 or SLC16A4 or SLC16A5 | 12739169, 18305372 Closed in the default model.
MAR04926 | H+ [cytosol] + pyruvate [cytosol] → H+ [mitochondria] + pyruvate [mitochondria] | several | - | MPC1 or MPC2 or MPC1L | 12739169, 18305372
MAR05426 | acetoacetate [cytosol] + pyruvate [mitochondria] → acetoacetate [mitochondria] + pyruvate [cytosol] | several | - | - | - Closed in the default model.
MAR04930 | H+ [cytosol] + pyruvate [cytosol] ⇌ H+ [peroxisome] + pyruvate [peroxisome] | several | - | SLC16A8 or SLC16A6 or SLC16A7 or SLC16A3 or SLC16A1 or SLC16A4 or SLC16A5 | 12739169, 18305372
MAR09902: Pyruvate Transport by Smct1 | Na+ [extracellular] + pyruvate [extracellular] ⇌ Na+ [cytosol] + pyruvate [cytosol] | several | - | SLC5A8 | -
MAR06017 | propanoate [cytosol] + pyruvate [extracellular] → propanoate [extracellular] + pyruvate [cytosol] | several | - | SLC16A8 or SLC16A6 or SLC16A7 or SLC16A3 or SLC16A1 or SLC16A4 or SLC16A5 | 12739169 Closed in the default model.
MAR06010 | 2-hydroxybutyrate [cytosol] + propanoate [extracellular] → 2-hydroxybutyrate [extracellular] + propanoate [cytosol] | several | - | SLC16A8 or SLC16A6 or SLC16A7 or SLC16A3 or SLC16A1 or SLC16A4 or SLC16A5 | 12739169 Closed in the default model.
MAR06044 | propanoate [cytosol] + retinoate [extracellular] → propanoate [extracellular] + retinoate [cytosol] | several | - | SLC16A8 or SLC16A6 or SLC16A7 or SLC16A3 or SLC16A1 or SLC16A4 or SLC16A5 | 12739169 Closed in the default model.
MAR06042 | L-lactate [cytosol] + propanoate [extracellular] → L-lactate [extracellular] + propanoate [cytosol] | several | - | SLC16A8 or SLC16A6 or SLC16A7 or SLC16A3 or SLC16A1 or SLC16A4 or SLC16A5 | 12739169 Closed in the default model.
MAR08515 | L-lactate [extracellular] + Na+ [extracellular] → L-lactate [cytosol] + Na+ [cytosol] | several | - | SLC5A8 | - Closed in the default model.
MAR06048 | butyrate [extracellular] + L-lactate [cytosol] → butyrate [cytosol] + L-lactate [extracellular] | several | - | SLC16A8 or SLC16A6 or SLC16A7 or SLC16A3 or SLC16A1 or SLC16A4 or SLC16A5 | 12739169 Closed in the default model.
MAR06051 | butyrate [cytosol] + retinoate [extracellular] → butyrate [extracellular] + retinoate [cytosol] | several | - | SLC16A8 or SLC16A6 or SLC16A7 or SLC16A3 or SLC16A1 or SLC16A4 or SLC16A5 | 12739169 Closed in the default model.
MAR06046 | acetoacetate [cytosol] + butyrate [extracellular] → acetoacetate [extracellular] + butyrate [cytosol] | several | - | SLC16A8 or SLC16A6 or SLC16A7 or SLC16A3 or SLC16A1 or SLC16A4 or SLC16A5 | 12739169 Closed in the default model.
MAR00097: Butyrate Mitochondrial Transport via Proton Symport, Reversible | butyrate [cytosol] + H+ [cytosol] → H+ [mitochondria] + butyrate [mitochondria] | several | - | SLC16A1 | - Closed in the default model.
MAR06052 | (R)-3-hydroxybutanoate [cytosol] + butyrate [extracellular] → (R)-3-hydroxybutanoate [extracellular] + butyrate [cytosol] | several | - | SLC16A8 or SLC16A6 or SLC16A7 or SLC16A3 or SLC16A1 or SLC16A4 or SLC16A5 | 12739169 Closed in the default model.
MAR09874: Butyrate Transport by Smct1 | butyrate [extracellular] + Na+ [extracellular] → butyrate [cytosol] + Na+ [cytosol] | several | - | SLC5A8 | - Closed in the default model.
MAR11396: Butyrate Transport via Proton Symport, Reversible | butyrate [extracellular] + H+ [extracellular] → butyrate [cytosol] + H+ [cytosol] | several | - | SLC16A1 | 10510291, 11827462, 12739169, 7835905, 8476015, 9508842, 9649795, 9824713 Closed in the default model.
MAR09964: Transport of 15-Keto-Prostaglandin F2A, Lactate Antiport | L-lactate [extracellular] + 15-Keto-Prostaglandin F2A [cytosol] ⇌ L-lactate [cytosol] + 15-Keto-Prostaglandin F2A [extracellular] | several | 3.1.1.4 | - | 11997326
MAR09622 | L-lactate [cytosol] + urate [extracellular] → L-lactate [extracellular] + urate [cytosol] | several | - | SLC22A12 | - Closed in the default model.
MAR10022: Transport of Prostaglandin A2, Lactate Antiport | L-lactate [extracellular] + prostaglandin A2 [cytosol] → L-lactate [cytosol] + prostaglandin A2 [extracellular] | several | - | - | 11997326 Closed in the default model.
MAR05411 | H+ [cytosol] + L-lactate [cytosol] → H+ [mitochondria] + L-lactate [mitochondria] | several | - | SLC16A1 | 12811560, 18305372 Closed in the default model.
MAR03007 | H+ [cytosol] + L-lactate [cytosol] → H+ [peroxisome] + L-lactate [peroxisome] | several | - | SLC16A1 | 12739169, 18305372 Closed in the default model.
MAR08977: Lactate Transport | L-lactate [peroxisome] → L-lactate [cytosol] | several | - | - | 17173541
MAR01485: Transport of L-Lactate via Diffusion, Mitochondrial | L-lactate [cytosol] → L-lactate [mitochondria] | several | 2.3.1.21 | AQP9 | 12096044, 16126913, 9733774 Closed in the default model.
MAR10152: Transport of 6-Oxo-Prostaglandin F1Alpha, Lactate Antiport | 6-oxo-prostaglandin F1alpha [cytosol] + L-lactate [extracellular] ⇌ L-lactate [cytosol] + 6-oxo-prostaglandin F1alpha [extracellular] | several | - | - | 11997326
MAR10168: Transport of 15-Deoxy-Pgd2, Antiport with Lactate | 15-deoxy-PGD2 [cytosol] + L-lactate [extracellular] ⇌ L-lactate [cytosol] + 15-deoxy-PGD2 [extracellular] | several | - | - | 11997326
MAR06166 | glutathionyl-leukotriene C4 [cytosol] + HCO3- [cytosol] + prostaglandin A2 [extracellular] → glutathionyl-leukotriene C4 [extracellular] + HCO3- [extracellular] + prostaglandin A2 [cytosol] | several | - | SLCO1B1 | 14579113, 11076396 Closed in the default model.
MAR06260 | prostaglandin A2 [cytosol] ⇌ prostaglandin A2 [extracellular] | several | - | - | 12883891, 12856180, 11023036, 1554704, 18021224, 4553030, 793184, 8725559, 8781017, 12739169
MAR06167 | HCO3- [cytosol] + prostaglandin A2 [extracellular] + S-glutathionyl-2-4-dinitrobenzene [cytosol] → HCO3- [extracellular] + prostaglandin A2 [cytosol] + S-glutathionyl-2-4-dinitrobenzene [extracellular] | several | - | SLCO1B1 | 14579113, 11076396 Closed in the default model.
MAR06168 | HCO3- [cytosol] + prostaglandin A2 [extracellular] + S-glutathionyl-ethacrynic acid [cytosol] → HCO3- [extracellular] + prostaglandin A2 [cytosol] + S-glutathionyl-ethacrynic acid [extracellular] | several | - | SLCO1B1 | 14579113, 11076396 Closed in the default model.
MAR06225 | GSH [cytosol] + HCO3- [cytosol] + prostaglandin A2 [extracellular] → GSH [extracellular] + HCO3- [extracellular] + prostaglandin A2 [cytosol] | several | - | SLCO2A1 | 11076394, 11076396, 14579113 Closed in the default model.
MAR10134: Transport of Prostaglandin J2, Lactate Antiport | L-lactate [extracellular] + prostaglandin J2 [cytosol] → L-lactate [cytosol] + prostaglandin J2 [extracellular] | several | - | - | 11997326 Closed in the default model.
MAR10135: Transport of Prostaglandin J2, Diffusion | prostaglandin J2 [cytosol] ⇌ prostaglandin J2 [extracellular] | several | - | - | -
MAR10138: Transport of Prostaglandin E3, Lactate Antiport | L-lactate [extracellular] + prostaglandin E3 [cytosol] → L-lactate [cytosol] + prostaglandin E3 [extracellular] | several | - | - | 11997326 Closed in the default model.
MAR06193 | glutathionyl-leukotriene C4 [cytosol] + HCO3- [cytosol] + prostaglandin E3 [extracellular] → glutathionyl-leukotriene C4 [extracellular] + HCO3- [extracellular] + prostaglandin E3 [cytosol] | several | - | SLCO1B1 | 14579113, 11076396 Closed in the default model.
MAR06269 | prostaglandin E3 [cytosol] ⇌ prostaglandin E3 [extracellular] | several | - | - | 12883891, 12856180, 11023036, 1554704, 18021224, 4553030, 793184, 8725559, 8781017, 12739169
MAR06194 | HCO3- [cytosol] + prostaglandin E3 [extracellular] + S-glutathionyl-2-4-dinitrobenzene [cytosol] → HCO3- [extracellular] + prostaglandin E3 [cytosol] + S-glutathionyl-2-4-dinitrobenzene [extracellular] | several | - | SLCO1B1 | 14579113, 11076396 Closed in the default model.
MAR10139: Transport of Prostaglandin E3, Intracellular | prostaglandin E3 [nucleus] ⇌ prostaglandin E3 [cytosol] | several | - | - | -
MAR06195 | HCO3- [cytosol] + prostaglandin E3 [extracellular] + S-glutathionyl-ethacrynic acid [cytosol] → HCO3- [extracellular] + prostaglandin E3 [cytosol] + S-glutathionyl-ethacrynic acid [extracellular] | several | - | SLCO1B1 | 14579113, 11076396 Closed in the default model.
MAR06234 | GSH [cytosol] + HCO3- [cytosol] + prostaglandin E3 [extracellular] → GSH [extracellular] + HCO3- [extracellular] + prostaglandin E3 [cytosol] | several | - | SLCO2A1 | 11076394, 11076396, 14579113 Closed in the default model.
MAR05446 | ATP [cytosol] + H2O [cytosol] + urate [cytosol] → ADP [cytosol] + H+ [cytosol] + Pi [cytosol] + urate [extracellular] | several | - | ABCC4 | 16586096 Closed in the default model.
MAR09198 | urate [extracellular] → urate [cytosol] | several | - | SLC2A9 | - Closed in the default model.
MAR01641: Propionate Transport, Diffusion | propanoate [cytosol] → propanoate [mitochondria] | several | - | - | 8135845 Closed in the default model.
MAR09900: Propionate Transport by Smct1 | Na+ [extracellular] + propanoate [extracellular] ⇌ Na+ [cytosol] + propanoate [cytosol] | several | - | SLC5A8 | -
MAR06045 | (R)-3-hydroxybutanoate [cytosol] + propanoate [extracellular] → (R)-3-hydroxybutanoate [extracellular] + propanoate [cytosol] | several | - | SLC16A8 or SLC16A6 or SLC16A7 or SLC16A3 or SLC16A1 or SLC16A4 or SLC16A5 | 12739169 Closed in the default model.
MAR01640: Propionate Transport, Diffusion | propanoate [extracellular] → propanoate [cytosol] | several | - | - | 8135845 Closed in the default model.
MAR06053 | (R)-3-hydroxybutanoate [cytosol] + retinoate [extracellular] → (R)-3-hydroxybutanoate [extracellular] + retinoate [cytosol] | several | - | SLC16A8 or SLC16A6 or SLC16A7 or SLC16A3 or SLC16A1 or SLC16A4 or SLC16A5 | 12739169 Closed in the default model.
MAR05292 | acetate [cytosol] → acetate [mitochondria] | several | - | SLC16A12 or SLC16A9 or SLC16A13 | 11004451, 911815 Closed in the default model.
MAR00061: Acetate Mitochondrial Transport via Proton Symport | acetate [cytosol] + H+ [cytosol] ⇌ acetate [mitochondria] + H+ [mitochondria] | several | 2.1.1.4 | - | 10198029, 15755952
MAR08496 | acetate [cytosol] ⇌ acetate [Golgi apparatus] | several | - | SLC16A12 or SLC16A9 or SLC16A13 | -
MAR08670 | 2 chloride [extracellular] + formate [cytosol] → 2 chloride [cytosol] + formate [extracellular] | several | - | SLC26A6 | - Closed in the default model.
MAR06041 | (R)-3-hydroxybutanoate [cytosol] + formate [extracellular] → (R)-3-hydroxybutanoate [extracellular] + formate [cytosol] | several | - | SLC16A8 or SLC16A6 or SLC16A7 or SLC16A3 or SLC16A1 or SLC16A4 or SLC16A5 | 12739169 Closed in the default model.
MAR04944 | formate [cytosol] ⇌ formate [mitochondria] | several | - | SLC19A1 | 11300510, 16171773, 18288723, 3768436, 911815
MAR08871 | formate [cytosol] ⇌ formate [nucleus] | several | - | - | -
MAR04942 | formate [cytosol] ⇌ formate [endoplasmic reticulum] | several | - | SLC19A1 | 11300510, 16171773, 18288723, 3768436, 911815
MAR06532 | 2 chloride [extracellular] + HCO3- [cytosol] → 2 chloride [cytosol] + HCO3- [extracellular] | several | - | SLC4A8 or SLC4A10 or SLC26A6 | - Closed in the default model.
MAR06534 | chloride [extracellular] + 2 HCO3- [cytosol] → chloride [cytosol] + 2 HCO3- [extracellular] | several | - | SLC26A8 or SLC26A7 or SLC26A2 or SLC26A9 | - Closed in the default model.
MAR08671 | chloride [extracellular] + 2 iodide [cytosol] → chloride [cytosol] + 2 iodide [extracellular] | several | - | SLC26A4 | -
MAR06989 | iodide [extracellular] + Na+ [extracellular] → iodide [cytosol] + Na+ [cytosol] | several | - | SLC5A5 | - Closed in the default model.
MAR07739 | iodide [cytosol] → iodide [extracellular] | several | - | SLC5A8 | - Closed in the default model.
MAR08924 | iodide [extracellular] + 2 Na+ [extracellular] → iodide [cytosol] + 2 Na+ [cytosol] | several | - | SLC5A5 | - Closed in the default model.
MAR06990 | iodide [cytosol] ⇌ iodide [endoplasmic reticulum] | several | - | - | -
MAR09591 | alanine [extracellular] + chloride [extracellular] + 2 Na+ [extracellular] → alanine [cytosol] + chloride [cytosol] + 2 Na+ [cytosol] | several | - | SLC6A9 or SLC6A14 | - Closed in the default model.
MAR05458 | alanine [cytosol] + glycine [extracellular] ⇌ alanine [extracellular] + glycine [cytosol] | several | - | SLC7A5 or SLC7A10 or SLC3A2 | 14770309, 14770310
MAR05077 | alanine [extracellular] → alanine [cytosol] | several | - | (SLC7A8 and SLC3A2) or SLC7A2 or SLC7A5 or SLC36A1 or SLC7A10 or SLC7A1 or SLC43A1 or SLC7A7 or SLC7A3 or SLC43A2 | 12930836, 16288981, 911815, 10049700, 10574970, 11389679, 11557028, 11564694, 12824232, 14574404 Closed in the default model.
MAR05473 | alanine [cytosol] + glutamine [extracellular] ⇌ alanine [extracellular] + glutamine [cytosol] | several | - | SLC7A5 or SLC7A10 or SLC3A2 | 14770309, 14770310
MAR05305 | alanine [extracellular] + Na+ [extracellular] → alanine [cytosol] + Na+ [cytosol] | several | - | SLC7A2 or SLC6A15 or SLC1A5 or SLC38A1 or SLC1A4 or SLC38A2 or SLC38A4 or SLC7A1 or SLC7A3 or SLC6A19 or SLC6A14 | 12845534, 10823827, 11452978, 15632147 Closed in the default model.
MAR05474 | alanine [cytosol] + serine [extracellular] ⇌ alanine [extracellular] + serine [cytosol] | several | - | SLC7A5 | 14770309, 14770310
MAR05307 | alanine [extracellular] + H+ [cytosol] + 2 Na+ [extracellular] → alanine [cytosol] + H+ [extracellular] + 2 Na+ [cytosol] | several | - | SLC38A5 or SLC38A3 | - Closed in the default model.
MAR05475 | alanine [cytosol] + methionine [extracellular] ⇌ alanine [extracellular] + methionine [cytosol] | several | - | SLC7A5 | 14770309, 14770310
MAR05476 | alanine [cytosol] + tryptophan [extracellular] ⇌ alanine [extracellular] + tryptophan [cytosol] | several | - | SLC7A5 | 14770309, 14770310
MAR05477 | alanine [cytosol] + phenylalanine [extracellular] ⇌ alanine [extracellular] + phenylalanine [cytosol] | several | - | SLC7A5 | 14770309, 14770310
MAR05478 | alanine [cytosol] + tyrosine [extracellular] ⇌ alanine [extracellular] + tyrosine [cytosol] | several | - | SLC7A5 | 14770309, 14770310
MAR05479 | alanine [cytosol] + cysteine [extracellular] ⇌ alanine [extracellular] + cysteine [cytosol] | several | - | SLC7A5 | 14770309, 14770310
MAR05480 | alanine [cytosol] + leucine [extracellular] ⇌ alanine [extracellular] + leucine [cytosol] | several | - | SLC7A5 | 14770309, 14770310
MAR05481 | alanine [cytosol] + proline [extracellular] ⇌ alanine [extracellular] + proline [cytosol] | several | - | SLC7A5 | 14770309, 14770310
MAR05482 | alanine [cytosol] + asparagine [extracellular] ⇌ alanine [extracellular] + asparagine [cytosol] | several | - | SLC7A5 | 14770309, 14770310
MAR05483 | alanine [cytosol] + valine [extracellular] ⇌ alanine [extracellular] + valine [cytosol] | several | - | SLC7A5 | 14770309, 14770310
MAR05484 | alanine [cytosol] + threonine [extracellular] ⇌ alanine [extracellular] + threonine [cytosol] | several | - | SLC7A5 | 14770309, 14770310
MAR05485 | alanine [cytosol] + homoserine [extracellular] ⇌ alanine [extracellular] + homoserine [cytosol] | several | - | SLC7A5 | 14770309, 14770310
MAR05486 | alanine [cytosol] + isoleucine [extracellular] ⇌ alanine [extracellular] + isoleucine [cytosol] | several | - | SLC7A5 | 14770309, 14770310
MAR05602 | alanine [extracellular] + glycine [cytosol] + Na+ [extracellular] → alanine [cytosol] + glycine [extracellular] + Na+ [cytosol] | several | - | SLC7A6 or SLC7A5 | 14770309, 14770310
MAR05587 | alanine [cytosol] + glycine [extracellular] + Na+ [extracellular] → alanine [extracellular] + glycine [cytosol] + Na+ [cytosol] | several | - | SLC7A6 or SLC7A5 | 14770309, 14770310
MAR05603 | alanine [extracellular] + glutamine [cytosol] + Na+ [extracellular] → alanine [cytosol] + glutamine [extracellular] + Na+ [cytosol] | several | - | SLC7A6 or SLC1A5 | 14770309, 14770310
MAR05618 | alanine [cytosol] + glutamine [extracellular] + Na+ [extracellular] → alanine [extracellular] + glutamine [cytosol] + Na+ [cytosol] | several | - | SLC7A6 or SLC1A5 | 14770309, 14770310
MAR05604 | alanine [extracellular] + Na+ [extracellular] + serine [cytosol] → alanine [cytosol] + Na+ [cytosol] + serine [extracellular] | several | - | SLC7A6 or SLC1A5 or SLC1A4 | 14770309, 14770310 Closed in the default model.
MAR05633 | alanine [cytosol] + Na+ [extracellular] + serine [extracellular] → alanine [extracellular] + Na+ [cytosol] + serine [cytosol] | several | - | SLC7A6 or SLC1A5 or SLC1A4 | 14770309, 14770310 Closed in the default model.
MAR05605 | alanine [extracellular] + methionine [cytosol] + Na+ [extracellular] → alanine [cytosol] + methionine [extracellular] + Na+ [cytosol] | several | - | SLC7A6 or SLC7A5 | 14770309, 14770310
MAR05648 | alanine [cytosol] + methionine [extracellular] + Na+ [extracellular] → alanine [extracellular] + methionine [cytosol] + Na+ [cytosol] | several | - | SLC7A6 or SLC7A5 | 14770309, 14770310
MAR05606 | alanine [extracellular] + Na+ [extracellular] + tryptophan [cytosol] → alanine [cytosol] + Na+ [cytosol] + tryptophan [extracellular] | several | - | SLC7A6 or SLC7A5 | 14770309, 14770310
MAR05663 | alanine [cytosol] + Na+ [extracellular] + tryptophan [extracellular] → alanine [extracellular] + Na+ [cytosol] + tryptophan [cytosol] | several | - | SLC7A6 or SLC7A5 | 14770309, 14770310
MAR05607 | alanine [extracellular] + Na+ [extracellular] + phenylalanine [cytosol] → alanine [cytosol] + Na+ [cytosol] + phenylalanine [extracellular] | several | - | SLC7A6 or SLC7A5 | 14770309, 14770310
MAR05678 | alanine [cytosol] + Na+ [extracellular] + phenylalanine [extracellular] → alanine [extracellular] + Na+ [cytosol] + phenylalanine [cytosol] | several | - | SLC7A6 | 14770309, 14770310
MAR05608 | alanine [extracellular] + Na+ [extracellular] + tyrosine [cytosol] → alanine [cytosol] + Na+ [cytosol] + tyrosine [extracellular] | several | - | SLC7A6 or SLC7A5 | 14770309, 14770310
MAR05693 | alanine [cytosol] + Na+ [extracellular] + tyrosine [extracellular] → alanine [extracellular] + Na+ [cytosol] + tyrosine [cytosol] | several | - | SLC7A6 | 14770309, 14770310
MAR05609 | alanine [extracellular] + cysteine [cytosol] + Na+ [extracellular] → alanine [cytosol] + cysteine [extracellular] + Na+ [cytosol] | several | - | SLC7A6 or SLC1A5 or SLC1A4 | 14770309, 14770310 Closed in the default model.
MAR05708 | alanine [cytosol] + cysteine [extracellular] + Na+ [extracellular] → alanine [extracellular] + cysteine [cytosol] + Na+ [cytosol] | several | - | SLC7A6 or SLC1A5 or SLC1A4 | 14770309, 14770310 Closed in the default model.
MAR05610 | alanine [extracellular] + leucine [cytosol] + Na+ [extracellular] → alanine [cytosol] + leucine [extracellular] + Na+ [cytosol] | several | - | SLC7A6 or SLC7A5 | 14770309, 14770310
MAR05723 | alanine [cytosol] + leucine [extracellular] + Na+ [extracellular] → alanine [extracellular] + leucine [cytosol] + Na+ [cytosol] | several | - | SLC7A6 | 14770309, 14770310
MAR05611 | alanine [extracellular] + Na+ [extracellular] + proline [cytosol] → alanine [cytosol] + Na+ [cytosol] + proline [extracellular] | several | - | SLC7A6 or SLC7A5 | 14770309, 14770310
MAR05738 | alanine [cytosol] + Na+ [extracellular] + proline [extracellular] → alanine [extracellular] + Na+ [cytosol] + proline [cytosol] | several | - | SLC7A6 | 14770309, 14770310
MAR05612 | alanine [extracellular] + asparagine [cytosol] + Na+ [extracellular] → alanine [cytosol] + asparagine [extracellular] + Na+ [cytosol] | several | - | SLC7A6 or SLC1A5 | 14770309, 14770310
MAR05753 | alanine [cytosol] + asparagine [extracellular] + Na+ [extracellular] → alanine [extracellular] + asparagine [cytosol] + Na+ [cytosol] | several | - | SLC7A6 or SLC1A5 | 14770309, 14770310
MAR05613 | alanine [extracellular] + Na+ [extracellular] + valine [cytosol] → alanine [cytosol] + Na+ [cytosol] + valine [extracellular] | several | - | SLC7A6 or SLC7A5 | 14770309, 14770310
MAR05768 | alanine [cytosol] + Na+ [extracellular] + valine [extracellular] → alanine [extracellular] + Na+ [cytosol] + valine [cytosol] | several | - | SLC7A6 | 14770309, 14770310
MAR05614 | alanine [extracellular] + Na+ [extracellular] + threonine [cytosol] → alanine [cytosol] + Na+ [cytosol] + threonine [extracellular] | several | - | SLC7A6 or SLC1A5 or SLC1A4 | 14770309, 14770310 Closed in the default model.
MAR05783 | alanine [cytosol] + Na+ [extracellular] + threonine [extracellular] → alanine [extracellular] + Na+ [cytosol] + threonine [cytosol] | several | - | SLC7A6 or SLC1A5 or SLC1A4 | 14770309, 14770310 Closed in the default model.
MAR05615 | alanine [extracellular] + homoserine [cytosol] + Na+ [extracellular] → alanine [cytosol] + homoserine [extracellular] + Na+ [cytosol] | several | - | SLC7A6 or SLC7A5 | 14770309, 14770310
MAR05798 | alanine [cytosol] + homoserine [extracellular] + Na+ [extracellular] → alanine [extracellular] + homoserine [cytosol] + Na+ [cytosol] | several | - | SLC7A6 | 14770309, 14770310
MAR05616 | alanine [extracellular] + isoleucine [cytosol] + Na+ [extracellular] → alanine [cytosol] + isoleucine [extracellular] + Na+ [cytosol] | several | - | SLC7A6 or SLC7A5 | 14770309, 14770310
MAR05813 | alanine [cytosol] + isoleucine [extracellular] + Na+ [extracellular] → alanine [extracellular] + isoleucine [cytosol] + Na+ [cytosol] | several | - | SLC7A6 | 14770309, 14770310
MAR05832 | alanine [extracellular] + lysine [cytosol] + Na+ [extracellular] → alanine [cytosol] + lysine [extracellular] + Na+ [cytosol] | several | - | SLC7A6 | 14770309, 14770310